Valine, leucine and isoleucine degradation - Anoxybacillus sp. B2M1
KEGG pathway anm00280
Organism: Anoxybacillus sp. B2M1 (Prokaryotes > Bacteria > Bacilli > Anoxybacillus)
Genes are placed on KEGG's reference pathway by orthology. The organism may not use every step.
Class: Metabolism > Amino acid metabolism

Leucine degradation, leucine => acetoacetate + acetyl-CoA (module M00036, partly present):
Step 1: L-Leucine <=> 4-Methyl-2-oxopentanoate. L-Leucine + 2-Oxoglutarate <=> 4-Methyl-2-oxopentanoate + L-Glutamate (R01090, EC 2.6.1.42). Catalysed by branched-chain amino acid aminotransferase: ilvE (GFC28_3484).
Step 2: 4-Methyl-2-oxopentanoate + Enzyme N6-(lipoyl)lysine => [Dihydrolipoyllysine-residue (2-methylpropanoyl)transferase] S-(3-methylbutanoyl)dihydrolipoyllysine. 4-Methyl-2-oxopentanoate + Thiamin diphosphate <=> 3-Methyl-1-hydroxybutyl-ThPP + CO2 (R07601, EC 1.2.4.4). Catalysed by 2-oxoisovalerate dehydrogenase E1 component subunit alpha: GFC28_3798, pdhA (GFC28_428); 2-oxoisovalerate dehydrogenase E1 component subunit beta: bfmBAB (GFC28_3799), GFC28_429. Then: 3-Methyl-1-hydroxybutyl-ThPP + Enzyme N6-(lipoyl)lysine <=> [Dihydrolipoyllysine-residue (2-methylpropanoyl)transferase] S-(3-methylbutanoyl)dihydrolipoyllysine + Thiamin diphosphate (R07602, EC 1.2.4.4). Catalysed by 2-oxoisovalerate dehydrogenase E1 component subunit alpha: GFC28_3798, pdhA; 2-oxoisovalerate dehydrogenase E1 component subunit beta: bfmBAB, GFC28_429.
Step 3: [Dihydrolipoyllysine-residue (2-methylpropanoyl)transferase] S-(3-methylbutanoyl)dihydrolipoyllysine => 3-Methylbutanoyl-CoA + Enzyme N6-(dihydrolipoyl)lysine. 3-Methylbutanoyl-CoA + Enzyme N6-(dihydrolipoyl)lysine <=> CoA + [Dihydrolipoyllysine-residue (2-methylpropanoyl)transferase] S-(3-methylbutanoyl)dihydrolipoyllysine (R04097, EC 2.3.1.168). Catalysed by 2-oxoisovalerate dehydrogenase E2 component (dihydrolipoyl transacylase): GFC28_3800, GFC28_430.
Step 4: Enzyme N6-(dihydrolipoyl)lysine => Enzyme N6-(lipoyl)lysine. Enzyme N6-(dihydrolipoyl)lysine + NAD+ <=> Enzyme N6-(lipoyl)lysine + NADH + H+ (R07618, EC 1.8.1.4). Catalysed by dihydrolipoyl dehydrogenase: lpdA (GFC28_1387), lpdA (GFC28_1611), lpdA (GFC28_3797), lpdA (GFC28_432).
Step 5: From the product of step 3: 3-Methylbutanoyl-CoA => 3-Methylcrotonyl-CoA. 3-Methylbutanoyl-CoA + FAD <=> 3-Methylcrotonyl-CoA + FADH2 (R04095, EC 1.3.8.7). Catalysed by acyl-CoA dehydrogenase: GFC28_1117.
Step 6: 3-Methylcrotonyl-CoA => 3-Methylglutaconyl-CoA. Reaction R04138. No gene is listed for this step.
Step 7: 3-Methylglutaconyl-CoA <=> (S)-3-Hydroxy-3-methylglutaryl-CoA. Reaction R02085. No gene is listed for this step.
Step 8: (S)-3-Hydroxy-3-methylglutaryl-CoA => Acetoacetate. (S)-3-Hydroxy-3-methylglutaryl-CoA <=> Acetyl-CoA + Acetoacetate (R01360, EC 4.1.3.4). Catalysed by hydroxymethylglutaryl-CoA lyase: hmgcl (GFC28_367), yngG (GFC28_621).

Propanoyl-CoA metabolism, propanoyl-CoA => succinyl-CoA (module M00741, partly present):
Step 1: Propanoyl-CoA => (S)-Methylmalonyl-CoA. ATP + Propanoyl-CoA + HCO3- <=> ADP + Orthophosphate + (S)-Methylmalonyl-CoA (R01859, EC 6.4.1.3). Catalysed by propionyl-CoA carboxylase beta subunit: GFC28_10.
Step 2: (S)-Methylmalonyl-CoA <=> (R)-Methylmalonyl-CoA. (R)-Methylmalonyl-CoA <=> (S)-Methylmalonyl-CoA (R02765, EC 5.1.99.1). Catalysed by methylmalonyl-CoA/ethylmalonyl-CoA epimerase: mce (GFC28_9).
Step 3: (R)-Methylmalonyl-CoA <=> Succinyl-CoA (R00833, EC 5.4.99.2). Catalysed by methylmalonyl-CoA mutase: GFC28_3804, GFC28_3805.

Further reactions:
- L-Leucine <=> 4-Methyl-2-oxopentanoate. L-Leucine + H2O + NAD+ <=> 4-Methyl-2-oxopentanoate + Ammonia + NADH + H+ (R01088, EC 1.4.1.9). Catalysed by leucine dehydrogenase: ldh (GFC28_3795).
- 3-Methyl-2-oxobutanoic acid + Thiamin diphosphate => 2-Methyl-1-hydroxypropyl-ThPP. 3-Methyl-2-oxobutanoic acid + Thiamin diphosphate <=> 2-Methyl-1-hydroxypropyl-ThPP + CO2 (R07599, EC 1.2.4.4). Catalysed by 2-oxoisovalerate dehydrogenase E1 component subunit alpha: GFC28_3798, pdhA; 2-oxoisovalerate dehydrogenase E1 component subunit beta: bfmBAB, GFC28_429.
- 2-Methyl-1-hydroxypropyl-ThPP + Enzyme N6-(lipoyl)lysine <=> [Dihydrolipoyllysine-residue (2-methylpropanoyl)transferase] S-(2-methylpropanoyl)dihydrolipoyllysine + Thiamin diphosphate (R07600, EC 1.2.4.4). Catalysed by 2-oxoisovalerate dehydrogenase E1 component subunit alpha: GFC28_3798, pdhA; 2-oxoisovalerate dehydrogenase E1 component subunit beta: bfmBAB, GFC28_429.
- (S)-3-Methyl-2-oxopentanoic acid + Thiamin diphosphate => 2-Methyl-1-hydroxybutyl-ThPP. (S)-3-Methyl-2-oxopentanoic acid + Thiamin diphosphate <=> 2-Methyl-1-hydroxybutyl-ThPP + CO2 (R07603, EC 1.2.4.4). Catalysed by 2-oxoisovalerate dehydrogenase E1 component subunit alpha: GFC28_3798, pdhA; 2-oxoisovalerate dehydrogenase E1 component subunit beta: bfmBAB, GFC28_429.
- Enzyme N6-(lipoyl)lysine + 2-Methyl-1-hydroxybutyl-ThPP => [Dihydrolipoyllysine-residue (2-methylpropanoyl)transferase] S-(2-methylbutanoyl)dihydrolipoyllysine + Thiamin diphosphate. 2-Methyl-1-hydroxybutyl-ThPP + Enzyme N6-(lipoyl)lysine <=> [Dihydrolipoyllysine-residue (2-methylpropanoyl)transferase] S-(2-methylbutanoyl)dihydrolipoyllysine + Thiamin diphosphate (R07604, EC 1.2.4.4). Catalysed by 2-oxoisovalerate dehydrogenase E1 component subunit alpha: GFC28_3798, pdhA; 2-oxoisovalerate dehydrogenase E1 component subunit beta: bfmBAB, GFC28_429.
- [Dihydrolipoyllysine-residue (2-methylpropanoyl)transferase] S-(2-methylbutanoyl)dihydrolipoyllysine => (S)-2-Methylbutanoyl-CoA + Enzyme N6-(dihydrolipoyl)lysine. (S)-2-Methylbutanoyl-CoA + Enzyme N6-(dihydrolipoyl)lysine <=> CoA + [Dihydrolipoyllysine-residue (2-methylpropanoyl)transferase] S-(2-methylbutanoyl)dihydrolipoyllysine (R03174, EC 2.3.1.168). Catalysed by 2-oxoisovalerate dehydrogenase E2 component (dihydrolipoyl transacylase): GFC28_3800, GFC28_430.
- (S)-2-Methylbutanoyl-CoA => 2-Methylbut-2-enoyl-CoA. (S)-2-Methylbutanoyl-CoA + Acceptor <=> 2-Methylbut-2-enoyl-CoA + Reduced acceptor (R03172, EC 1.3.8.1, 1.3.8.7). Catalysed by butyryl-CoA dehydrogenase: GFC28_2786; acyl-CoA dehydrogenase: GFC28_1117.
- 2-Methylbut-2-enoyl-CoA => (2S,3S)-3-Hydroxy-2-methylbutanoyl-CoA. (2S,3S)-3-Hydroxy-2-methylbutanoyl-CoA <=> 2-Methylbut-2-enoyl-CoA + H2O (R04204, EC 4.2.1.17). Catalysed by enoyl-CoA hydratase: GFC28_417.
- 2-Methylacetoacetyl-CoA => Propanoyl-CoA + Acetyl-CoA. Propanoyl-CoA + Acetyl-CoA <=> CoA + 2-Methylacetoacetyl-CoA (R00927, EC 2.3.1.16). Catalysed by acetyl-CoA acyltransferase: GFC28_1113, GFC28_3155.
- Acetyl-CoA <=> Acetoacetyl-CoA. 2 Acetyl-CoA <=> CoA + Acetoacetyl-CoA (R00238, EC 2.3.1.16, 2.3.1.9). Catalysed by acetyl-CoA C-acetyltransferase: GFC28_2783; acetyl-CoA acyltransferase: GFC28_1113, GFC28_3155.
- [Dihydrolipoyllysine-residue (2-methylpropanoyl)transferase] S-(2-methylpropanoyl)dihydrolipoyllysine => 2-Methylpropanoyl-CoA + Enzyme N6-(dihydrolipoyl)lysine. 2-Methylpropanoyl-CoA + Enzyme N6-(dihydrolipoyl)lysine <=> CoA + [Dihydrolipoyllysine-residue (2-methylpropanoyl)transferase] S-(2-methylpropanoyl)dihydrolipoyllysine (R02662, EC 2.3.1.168). Catalysed by 2-oxoisovalerate dehydrogenase E2 component (dihydrolipoyl transacylase): GFC28_3800, GFC28_430.
- 2-Methylpropanoyl-CoA => 2-Methylprop-2-enoyl-CoA. 2-Methylpropanoyl-CoA + Acceptor <=> 2-Methylprop-2-enoyl-CoA + Reduced acceptor (R02661, EC 1.3.8.1, 1.3.8.7). Catalysed by butyryl-CoA dehydrogenase: GFC28_2786; acyl-CoA dehydrogenase: GFC28_1117.
- 2-Methylprop-2-enoyl-CoA => (S)-3-Hydroxyisobutyryl-CoA. 2-Methylprop-2-enoyl-CoA + H2O <=> (S)-3-Hydroxyisobutyryl-CoA (R04224, EC 4.2.1.17). Catalysed by enoyl-CoA hydratase: GFC28_417.
- (S)-Methylmalonate semialdehyde => Methylmalonate. (S)-Methylmalonate semialdehyde + NAD+ + H2O <=> Methylmalonate + NADH + H+ (R03869, EC 1.2.1.3). Catalysed by aldehyde dehydrogenase (NAD+): GFC28_2804, GFC28_419.
- 3-Methylcrotonyl-CoA <=> 3-Hydroxyisovaleryl-CoA. 3-Hydroxyisovaleryl-CoA <=> 3-Methylcrotonyl-CoA + H2O (R04137, EC 4.2.1.17). Catalysed by enoyl-CoA hydratase: GFC28_417.
- Acetoacetate => Acetoacetyl-CoA. ATP + Acetoacetate + CoA <=> AMP + Diphosphate + Acetoacetyl-CoA (R01357, EC 6.2.1.16). Catalysed by acetoacetyl-CoA synthetase: GFC28_455.
- L-Valine <=> 3-Methyl-2-oxobutanoic acid. L-Valine + 2-Oxoglutarate <=> 3-Methyl-2-oxobutanoic acid + L-Glutamate (R01214, EC 2.6.1.42). Catalysed by branched-chain amino acid aminotransferase: ilvE.
- L-Valine <=> 3-Methyl-2-oxobutanoic acid. L-Valine + H2O + NAD+ <=> 3-Methyl-2-oxobutanoic acid + Ammonia + NADH + H+ (R01434, EC 1.4.1.9). Catalysed by leucine dehydrogenase: ldh.
- 2-Methyl-3-oxopropanoate => Propanoyl-CoA. 2-Methyl-3-oxopropanoate + CoA + NAD+ <=> Propanoyl-CoA + CO2 + NADH + H+ (R00922, EC 1.2.1.27). Catalysed by malonate-semialdehyde dehydrogenase (acetylating) / methylmalonate-semialdehyde dehydrogenase: mmsA (GFC28_275), mmsA (GFC28_987).
- L-Isoleucine => (S)-3-Methyl-2-oxopentanoic acid. L-Isoleucine + H2O + Oxygen <=> (S)-3-Methyl-2-oxopentanoic acid + Ammonia + Hydrogen peroxide (R02197, EC 1.4.3.2). Catalysed by L-amino-acid oxidase: GFC28_222.
- L-Isoleucine <=> (S)-3-Methyl-2-oxopentanoic acid. L-Isoleucine + 2-Oxoglutarate <=> (S)-3-Methyl-2-oxopentanoic acid + L-Glutamate (R02199, EC 2.6.1.42). Catalysed by branched-chain amino acid aminotransferase: ilvE.
